Aminosugar metabolism in Escherichia coli str clone D i14
Subsystem of AGORA2 Escherichia coli str clone D i14, a genome-scale metabolic model of Escherichia coli str clone D i14, version 2.01. It holds 13 reactions and 15 genes.

- N-acetylneuraminate => N-acetyl-D-mannosamine + Pyruvate in the cytosol. N-Acetylneuraminate lyase (EC 4.1.3.3), encoded by I14_RS16460 or I14_RS18075.
- N-acetyl-D-mannosamine + ATP => N-acetyl-D-mannosamine 6-phosphate(2-) + ADP + H+ in the cytosol. N-Acetyl-D-Mannosamine Kinase (EC 2.7.1.60), encoded by I14_RS18060 or I14_RS16455.
- N-acetyl-D-mannosamine 6-phosphate(2-) <=> N-acetyl-D-glucosamine 6-phosphate(2-) in the cytosol. N-acetylmannosamine 6-phosphate epimerase (EC 5.1.3.9), encoded by I14_RS18065.
- N-acetyl-D-glucosamine 6-phosphate(2-) + H2O => Acetate + D-Glucosamine 6-phosphate in the cytosol. N-Acetylglucosamine-6-Phosphate Deacetylase (EC 3.5.1.25), encoded by I14_RS03555.
- D-Glucosamine 6-phosphate + H2O => D-Fructose 6-phosphate + Ammonium in the cytosol. Glucosamine-6-Phosphate Deaminase (EC 3.5.99.6), encoded by I14_RS03560.
- D-Fructose 6-phosphate + L-glutamine => D-Glucosamine 6-phosphate + L-glutamate in the cytosol. Glutamine-Fructose-6-Phosphate Transaminase (EC 2.6.1.16), encoded by 885275.3.4071.peg.
- H2O + UDP-N-acetyl-alpha-D-glucosamine(2-) <=> N-acetyl-D-mannosamine + H+ + UDP in the cytosol. UDP-N-acetyl-D-glucosamine 2-epimerase (Hydrolysis) (EC 3.2.1.183, 5.1.3.14, 5.1.3.7), encoded by I14_RS21170.
- N-Acetyl-D-glucosamine 1-phosphate + H+ + UTP => Diphosphate + UDP-N-acetyl-alpha-D-glucosamine(2-) in the cytosol. UDP-N-Acetylglucosamine Diphosphorylase (EC 2.7.7.23), encoded by 885275.3.4072_5_4.peg.
- UDP-N-acetyl-alpha-D-glucosamine(2-) <=> UDP-N-acetyl-D-mannosamine in the cytosol. UDP-N-acetylglucosamine 2-epimerase (EC 5.1.3.14), encoded by I14_RS21170.
- H2O + 2 NAD+ + UDP-N-acetyl-D-mannosamine => 3 H+ + 2 NADH + UDP-N-acetyl-D-mannosaminouronate in the cytosol. UDP-N-acetyl-D-mannosamine oxidoreductase (EC 1.1.1.336), encoded by I14_RS21175.
- UDP-N-acetyl-alpha-D-glucosamine(2-) <=> UDP-N-acetyl-D-galactosamine(2-) in the cytosol. UDP-N-Acetylglucosamine 4-Epimerase (EC 5.1.3.7), encoded by I14_RS03975 or (I14_RS11775 or I14_RS03975).
- (R)-3-Hydroxytetradecanoyl-[acyl-carrier protein] + UDP-N-acetyl-alpha-D-glucosamine(2-) <=> acyl carrier protein + UDP-3-O-(3-hydroxytetradecanoyl)-N-acetylglucosamine in the cytosol. UDP-N-acetylglucosamine acyltransferase (EC 2.3.1.129), encoded by I14_RS00975.
- Phosphoenolpyruvate + UDP-N-acetyl-alpha-D-glucosamine(2-) <=> phosphate + UDP-N-acetyl-3-O-(1-carboxyvinyl)-D-glucosamine in the cytosol. UDP-N-acetylglucosamine 1-carboxyvinyltransferase (EC 2.5.1.7), encoded by I14_RS17930.

Genes: I14_RS16460, I14_RS18075, I14_RS03555, I14_RS18065, I14_RS18060, I14_RS16455, I14_RS03560, 885275.3.4071.peg, I14_RS21175, I14_RS21170, I14_RS03975, I14_RS11775, I14_RS00975, I14_RS17930, 885275.3.4072_5_4.peg